One subsystem of Lactobacillus agilis strain UMNLA5 (Tjmoutinho/Lactobacillus), a genome-scale metabolic model of Ligilactobacillus agilis: 11 reactions and 6 genes.
The model file names no subsystems; reactions are grouped by the subsystem or pathway that their identifiers have in BiGG, VMH, KEGG or MetaCyc, so a group may be only a fragment of its pathway.

1. ATP:pantothenate 4'-phosphotransferase, EC 2.7.1.33
   ATP + PAN <-> ADP + H+ + 4-phosphopantothenate  (cytosol)
   Genes: 1601_._16_._peg_._1749 or 1601_._16_._peg_._1749

2. (R)-4'-Phosphopantothenate:L-cysteine ligase, EC 6.3.2.5
   CTP + L-Cysteine + 4-phosphopantothenate -> PPi + CMP + 2 H+ + (R)-4'-Phosphopantothenoyl-L-cysteine  (cytosol)
   Genes: 1601_._16_._peg_._1288

3. ATP:pantothenate 4'-phosphotransferase, EC 2.7.1.33
   ATP + N-Pantothenoylcysteine <-> ADP + H+ + (R)-4'-Phosphopantothenoyl-L-cysteine  (cytosol)
   Genes: 1601_._16_._peg_._1749

4. N-[(R)-4'-Phosphopantothenoyl]-L-cysteine carboxy-lyase, EC 4.1.1.36
   H+ + (R)-4'-Phosphopantothenoyl-L-cysteine -> CO2 + Phosphopantetheine  (cytosol)
   Genes: 1601_._16_._peg_._1288 and 1601_._16_._peg_._1288

5. ATP:pantetheine-4'-phosphate adenylyltransferase, EC 2.7.7.3
   ATP + Phosphopantetheine <-> PPi + Dephospho-CoA  (cytosol)
   Genes: 1601_._16_._peg_._1015

6. ATP:dephospho-CoA 3'-phosphotransferase, EC 2.7.1.24
   ATP + Dephospho-CoA -> ADP + CoA + H+  (cytosol)
   Genes: 1601_._16_._peg_._1218

7. ATP:pantothenate 4'-phosphotransferase, EC 2.7.1.33, 2.7.1.34
   ATP + Pantetheine <-> ADP + H+ + Phosphopantetheine  (cytosol)
   Genes: 1601_._16_._peg_._1749

8. (R)-4'-Phosphopantothenate:L-cysteine ligase, EC 6.3.2.5, 6.3.2.51
   ATP + L-Cysteine + 4-phosphopantothenate -> PPi + AMP + 2 H+ + (R)-4'-Phosphopantothenoyl-L-cysteine  (cytosol)
   Genes: 1601_._16_._peg_._1288

9. (R)-Pantoate:NADP+ 2-oxidoreductase, EC 1.1.1.169
   NADP + Pantoate <-> NADPH + H+ + 2-Dehydropantoate  (cytosol)
   Genes: 1601_._16_._peg_._1571 or 1601_._16_._peg_._1571

10. 5,10-Methylenetetrahydrofolate:3-methyl-2-oxobutanoate hydroxymethyltransferase, EC 2.1.2.11
   H2O + 3-Methyl-2-oxobutanoate + 5-10-Methylenetetrahydrofolate <-> Tetrahydrofolate + 2-Dehydropantoate  (cytosol)
   Genes: 1601_._16_._peg_._847

11. CoA:apo-[acyl-carrier-protein] pantetheinephosphotransferase, EC 2.7.8.-, 2.7.8.7
   CoA + apo-ACP -> Adenosine 3-5-bisphosphate + ACP  (cytosol)

Genes: 1601_._16_._peg_._1288, 1601_._16_._peg_._1218, 1601_._16_._peg_._1015, 1601_._16_._peg_._1749, 1601_._16_._peg_._1571, 1601_._16_._peg_._847

Subsystem: Pantothenate and CoA biosynthesis